blankName (saracardoso/Metabolic_Models): Glycosphingolipid metabolism
Organism: Homo sapiens
21 reactions and 78 genes.

- glucosylceramide pool + H2O => ceramide pool + glucose in the lysosome. MAR00787 (EC 3.2.1.45), encoded by GBA1 or SAPCD1. KEGG R01498; MetaNetX MNXR124672.
- dehydroepiandrosterone sulfate + H2O => dehydroepiandrosterone + H+ + sulfate in the cytosol. MAR00794 (EC 3.1.6.2), encoded by STS. KEGG R03404; MetaNetX MNXR104605.
- H2O + SM pool => ceramide pool + H+ + phosphocholine in the lysosome. MAR00797 (EC 3.1.4.12), encoded by SMPD3 or SMPD2 or SMPD4 or SMPD1 or ENPP7. KEGG R02541; MetaNetX MNXR124675.
- globoside + H2O => globotriaosylceramide + N-acetylgalactosamine in the lysosome. MAR00808 (EC 3.2.1.52), encoded by HEXB or HEXD or HEXA. KEGG R05963; MetaNetX MNXR124158.
- globotriaosylceramide + H2O => galactose + LacCer pool in the lysosome. MAR00804 (EC 3.2.1.52), encoded by HEXB or HEXD or HEXA. KEGG R05961; MetaNetX MNXR108717, MNXR124159.
- GM1 + H2O => galactose + GM2 in the lysosome. MAR00832 (EC 3.2.1.23), encoded by LCT and GLB1L and GLB1 and TMPPE. KEGG R06010; MetaNetX MNXR124157.
- GM2 + GM2A => GM2A-GM2 in the lysosome. MAR00835, encoded by GM2A.
- GM2A-GM2 + H2O => GM2A + GM3 + N-acetylgalactosamine in the lysosome. MAR00836 (EC 3.2.1.52), encoded by HEXB or HEXD or HEXA.
- GM3 + H2O => LacCer pool + N-acetylneuraminate in the lysosome. MAR00826 (EC 3.2.1.18), encoded by NEU2 or NEU3 or NEU4 or NEU1. KEGG R05999; MetaNetX MNXR124673.
- H2O + psychosine => galactose + sphingosine in the lysosome. MAR00914 (EC 3.2.1.46), encoded by GALC. PMID 8281145. MetaNetX MNXR103720.
- ceramide pool + UDP-galactose => D-galactosyl-N-acylsphingosine + H+ + UDP in the cytosol. MAR00919 (EC 2.4.1.45), encoded by UGT8. PMID 9125199, 423891, 423891, 423891, 9125199, 9125199. KEGG R01500; MetaNetX MNXR103717.
- D-galactosyl-N-acylsphingosine + UDP-galactose => digalactosylceramide + H+ + UDP in the cytosol. MAR00924 (EC 2.4.1.-), encoded by GLT8D1 or B4GALT7 or PIGV or PIGB or POMGNT1 or B4GALT1 or UGGT2 or GALNTL5 or GALNT7 or B4GALT2 or A4GNT or B4GALT6 or PIGZ or GLT8D2 or B4GALT4 or GCNT7 or STT3A or UGGT1 or B4GALNT3 or PIGM or OGT or GBGT1 or B3GNT7 or B4GALT5 or B4GALT3 or B3GALT2 or B3GALNT2 or POGLUT1 or STT3B or B4GALNT2 or MGAT5B or B3GNT2 or B3GALT1 or FUT9 or POFUT3 or QTGAL or B3GNT4 or B3GNT5 or B3GNT8 or B3GNT3 or FUT7 or B4GALNT4 or B3GALT5 or B3GLCT or ALG1L1P or FUT4 or POFUT4 or B3GNT6 or GLT6D1 or MGAT4D or B3GNT9 or ALG1L2. PMID 7930586, 7930586, 7930586. KEGG R04016; MetaNetX MNXR96196. Closed in the default model.
- ceramide pool + UDP-galactose => D-galactosyl-N-acylsphingosine + H+ + UDP in the Golgi apparatus. MAR00920 (EC 2.4.1.45), encoded by UGT8. PMID 9125199, 423891, 423891, 423891, 9125199, 9125199. KEGG R01500; MetaNetX MNXR103717. Closed in the default model.
- D-galactosyl-N-acylsphingosine + UDP-galactose => digalactosylceramide + H+ + UDP in the Golgi apparatus. MAR00925 (EC 2.4.1.-), encoded by GLT8D1 or B4GALT7 or PIGV or PIGB or POMGNT1 or B4GALT1 or UGGT2 or GALNTL5 or GALNT7 or B4GALT2 or A4GNT or B4GALT6 or PIGZ or GLT8D2 or B4GALT4 or GCNT7 or STT3A or UGGT1 or B4GALNT3 or PIGM or OGT or GBGT1 or B3GNT7 or B4GALT5 or B4GALT3 or B3GALT2 or B3GALNT2 or POGLUT1 or STT3B or B4GALNT2 or MGAT5B or B3GNT2 or B3GALT1 or FUT9 or POFUT3 or QTGAL or B3GNT4 or B3GNT5 or B3GNT8 or B3GNT3 or FUT7 or B4GALNT4 or B3GALT5 or B3GLCT or ALG1L1P or FUT4 or POFUT4 or B3GNT6 or GLT6D1 or MGAT4D or B3GNT9 or ALG1L2. PMID 7930586, 7930586, 7930586. KEGG R04016; MetaNetX MNXR96195. Closed in the default model.
- ceramide pool + UDP-galactose => D-galactosyl-N-acylsphingosine + H+ + UDP in the endoplasmic reticulum. MAR00921 (EC 2.4.1.45), encoded by UGT8. PMID 9125199, 423891, 423891, 423891, 9125199, 9125199. KEGG R01500; MetaNetX MNXR103717. Closed in the default model.
- glucosylceramide pool + UDP-galactose => H+ + LacCer pool + UDP in the cytosol. MAR00926 (EC 2.4.1.-), encoded by GLT8D1 or B4GALT7 or PIGV or PIGB or POMGNT1 or B4GALT1 or UGGT2 or GALNTL5 or GALNT7 or B4GALT2 or A4GNT or B4GALT6 or PIGZ or GLT8D2 or B4GALT4 or GCNT7 or STT3A or UGGT1 or B4GALNT3 or PIGM or OGT or GBGT1 or B3GNT7 or B4GALT5 or B4GALT3 or B3GALT2 or B3GALNT2 or POGLUT1 or STT3B or B4GALNT2 or MGAT5B or B3GNT2 or B3GALT1 or FUT9 or POFUT3 or QTGAL or B3GNT4 or B3GNT5 or B3GNT8 or B3GNT3 or FUT7 or B4GALNT4 or B3GALT5 or B3GLCT or ALG1L1P or FUT4 or POFUT4 or B3GNT6 or GLT6D1 or MGAT4D or B3GNT9 or ALG1L2. PMID 11172001, 11172001, 11172001. KEGG R03354; MetaNetX MNXR103718. Closed in the default model.
- UDP-galactose + ceramide pool => H+ + UDP + D-galactosyl-N-acylsphingosine in the extracellular. N-Acylsphingosine Galactosyltransferase (EC 2.4.1.47), no gene assigned. PMID 423891, 9125199. MetaNetX MNXR103717. Closed in the default model.
- UDP-galactose + ceramide pool => H+ + UDP + D-galactosyl-N-acylsphingosine in the nucleus. N-Acylsphingosine Galactosyltransferase (EC 2.4.1.47), no gene assigned. PMID 423891, 9125199. MetaNetX MNXR103717. Closed in the default model.
- H2O + sulfatide => D-galactosyl-N-acylsphingosine + H+ + sulfate in the lysosome. MAR00790 (EC 3.1.6.8), encoded by ARSD or ARSA or ARSL. KEGG R04856; MetaNetX MNXR109169. Closed in the default model.
- D-galactosyl-N-acylsphingosine + PAPS => H+ + PAP + sulfatide in the lysosome. MAR00792 (EC 2.8.2.11), encoded by GAL3ST1. KEGG R04017; MetaNetX MNXR108594. Closed in the default model.
- D-galactosyl-N-acylsphingosine + H2O => ceramide pool + glucose in the lysosome. MAR00793 (EC 3.2.1.46), encoded by GALC. MetaNetX MNXR124677.